Terpenoid backbone biosynthesis in Streptococcus pyogenes MGAS10394
Subsystem of 286636.3 (emmamglass/PATHGENN), a genome-scale metabolic model of Streptococcus pyogenes MGAS10394. It holds 12 reactions and 11 genes.
The model file names no subsystems; reactions are grouped by the subsystem or pathway that their identifiers have in BiGG, VMH, KEGG or MetaCyc, so a group may be only a fragment of its pathway.
Gene identifiers with a prefix, such as sth:STH1670, appear to be sequence matches in KEGG and can belong to other species.

1. (E)-4-hydroxy-3-methylbut-2-en-1-yl diphosphate reductase, EC 1.17.1.2
   1-Hydroxy-2-methyl-2-butenyl 4-diphosphate + NADH + H+ => DMAPP + H2O + NAD  (cytosol)
   Genes: sth:STH1670 or piv:NCTC13079_00754

2. Isopentenylpyrophosphate Isomerase, EC 5.3.3.2
   Isopentenyldiphosphate <=> DMAPP  (cytosol)
   Genes: spy:SPy_0879

3. (2E,6E)-farnesyl diphosphate synthetase, EC 2.5.1.1
   Isopentenyldiphosphate + DMAPP => PPi + H+ + Geranyldiphosphate  (cytosol)
   Genes: spa:M6_Spy1251

4. (2E,6E)-farnesyl diphosphate synthase, EC 2.5.1.10
   Geranyldiphosphate + Isopentenyldiphosphate => Farnesyldiphosphate + PPi + H+  (cytosol)
   Genes: spa:M6_Spy1251

5. Trans,Trans-Farnesyl-Diphosphate:Isopentenyl-Diphosphate Farnesyltranstransferase, EC 2.5.1.29
   Isopentenyldiphosphate + Farnesyldiphosphate => Geranylgeranyl diphosphate + PPi + H+  (cytosol)
   Genes: spa:M6_Spy1251

6. (E)-4-hydroxy-3-methylbut-2-en-1-yl diphosphate reductase, EC 1.17.1.2
   NADPH + H+ + 1-Hydroxy-2-methyl-2-butenyl 4-diphosphate => Isopentenyldiphosphate + H2O + NADP  (cytosol)
   Genes: sth:STH1670 or piv:NCTC13079_00754

7. Di-Trans,Poly-Cis-Decaprenyl-Diphosphate:Isopentenyl-Diphosphate, EC 2.5.1.31
   trans,trans,cis-Geranylgeranyl diphosphate + 7 Isopentenyldiphosphate => Bactoprenyl diphosphate + 7 PPi + 7 H+  (cytosol)
   Genes: spm:spyM18_2033

8. Cdp-Me Kinase, EC 2.7.1.148
   4--cytidine5-diphospho-2-C-methyl-D-erythritol + ATP <=> 2-phospho-4--cytidine5-diphospho-2-C-methyl-D-erythritol + ADP + H+  (cytosol)
   Genes: sds:SDEG_0125 or sdg:SDE12394_00460

9. Atp:(R)-5-Phosphomevalonate Phosphotransferase, EC 2.7.4.2
   5-phosphomevalonate + ATP + H+ <=> ADP + 5-diphosphomevalonate  (cytosol)
   Genes: spa:M6_Spy0701

10. Atp:(R)-5-Diphosphomevalonate Carboxy-Lyase (Adding Atp; Isopentenyl-Diphosphate-Forming), EC 4.1.1.33
   5-diphosphomevalonate + ATP => Isopentenyldiphosphate + ADP + Phosphate + CO2  (cytosol)
   Genes: spa:M6_Spy0700

11. 1-Deoxy-D-xylulose-5-phosphate isomeroreductase, EC 1.1.1.267
   2-C-methyl-D-erythritol4-phosphate + NADP <=> 1-deoxy-D-xylulose5-phosphate + NADPH + H+  (cytosol)
   Genes: psim:KR76_10670

12. Hydroxymethylglutaryl-Coa Reductase, EC 1.1.1.88
   Mevalonic acid + 2 NAD + CoA <=> 2 NADH + 2 H+ + HMG-CoA  (cytosol)
   Genes: spa:M6_Spy0703